One subsystem of AGORA2 Escherichia coli KTE47, a genome-scale metabolic model of Escherichia coli KTE47, version 2.01: 15 reactions and 26 genes.

- D-Erythrose 4-phosphate + Water + Nicotinamide adenine dinucleotide <-> 4-Phospho-D-erythronate + 2 proton + Nicotinamide adenine dinucleotide - reduced in the cytosol. Erythrose 4-phosphate dehydrogenase (EC 1.2.1.72), encoded by (A1S3_RS13710 or A1S3_RS12350) or (A1S3_RS06325 or WP_000218480.1).
- 4-Phospho-D-erythronate + Nicotinamide adenine dinucleotide <-> proton + Nicotinamide adenine dinucleotide - reduced + 2-Oxo-3-hydroxy-4-phosphobutanoate in the cytosol. Erythronate 4-phosphate (4per) dehydrogenase (EC 1.1.1.290), encoded by 1182654.3.1496_4.peg or 1182654.3.2882_3.peg or 1182654.3.3369_4.peg.
- L-glutamate + 2-Oxo-3-hydroxy-4-phosphobutanoate <-> 2-Oxoglutarate + O-Phospho-4-hydroxy-L-threonine in the cytosol. O-Phospho-4-hydroxy-L-threonine:2-oxoglutarate aminotransferase (EC 2.6.1.52), encoded by 1182654.3.1327.peg.
- Water + O-Phospho-4-hydroxy-L-threonine -> 4-Hydroxy-L-threonine + hydrogenphosphate in the cytosol. 4-Hydroxy-L-threonine synthase (EC 4.2.3.1), encoded by WP_000781042.1 or A1S3_RS21040.
- Nicotinamide adenine dinucleotide + O-Phospho-4-hydroxy-L-threonine <-> 2-Amino-3-oxo-4-phosphonooxybutyrate + proton + Nicotinamide adenine dinucleotide - reduced in the cytosol. NAD-dependent threonine 4-phosphate dehydrogenase (EC 1.1.1.262), encoded by 1182654.3.1059_6.peg or 1182654.3.479_6.peg.
- 2-Amino-3-oxo-4-phosphonooxybutyrate + proton -> 3-Amino-2-oxopropyl phosphate + Carbon dioxide in the cytosol. 4-hydroxythreonine-4-phosphate dehydrogenase (EC 1.1.1.262), encoded by A1S3_RS17600 or A1S3_RS20805 or WP_000241229.1.
- 3-Amino-2-oxopropyl phosphate + 1-deoxy-D-xylulose 5-phosphate -> 2 Water + proton + Pyridoxine 5-phosphate + hydrogenphosphate in the cytosol. pyridoxine 5-phosphate synthase (EC 2.6.99.2), encoded by 1182654.3.3090.peg.
- O2 + Pyridoxine 5-phosphate -> Hydrogen peroxide + Pyridoxal 5-phosphate in the cytosol. Pyridoxine 5-Phosphate Oxidase (EC 1.4.3.5), encoded by 1182654.3.2055.peg.
- Water + Pyridoxal 5-phosphate -> hydrogenphosphate + Pyridoxal in the cytosol. Pyridoxal 5-Phosphate Phosphatase (EC 3.1.3.74), encoded by 1182654.3.1131_16.peg.
- ATP + Pyridoxal -> ADP + proton + Pyridoxal 5-phosphate in the cytosol. Pyridoxal Kinase (EC 2.7.1.35), encoded by 1182654.3.2053_11.peg or 1182654.3.2962_11.peg.
- Nicotinamide adenine dinucleotide + Pyridoxine 5-phosphate -> proton + Nicotinamide adenine dinucleotide - reduced + Pyridoxal 5-phosphate in the cytosol. pyridoxine 5-phosphate oxidase (anaerboic (EC 1.4.3.5), no gene assigned.
- Nicotinamide adenine dinucleotide + O-Phospho-4-hydroxy-L-threonine <-> 3-Amino-2-oxopropyl phosphate + Carbon dioxide + Nicotinamide adenine dinucleotide - reduced in the cytosol. 4-(phosphonooxy)threonine:NAD oxidoreductase, encoded by A1S3_RS17600 or WP_000241229.1 or A1S3_RS20805.
- ATP + Pyridoxamine -> ADP + proton + Pyridoxamine 5-phosphate in the cytosol. Pyridoxamine Kinase (EC 2.7.1.35), encoded by (WP_001296097.1 or A1S3_RS08735 or A1S3_RS13000) or (WP_000241660.1 or A1S3_RS21045).
- Water + O2 + Pyridoxamine 5-phosphate -> Hydrogen peroxide + Ammonium + Pyridoxal 5-phosphate in the cytosol. Pyridoxamine 5-Phosphate Oxidase (EC 1.4.3.5), encoded by A1S3_RS12990.
- ATP + Pyridoxine -> ADP + proton + Pyridoxine 5-phosphate in the cytosol. Pyridoxine Kinase (EC 2.7.1.35), encoded by (WP_001296097.1 or A1S3_RS08735 or A1S3_RS13000) or (A1S3_RS21045 or WP_000241660.1).

Subsystem: Vitamin B6 metabolism